Heme synthesis in Helicobacter pylori Hp M9
Subsystem of AGORA2 Helicobacter pylori Hp M9, a genome-scale metabolic model of Helicobacter pylori Hp M9, version 2.01. It holds 8 reactions and 8 genes.
Reactions are grouped by the subsystem they have in other AGORA2 strains.

reaction | equation | compartment | EC | gene rule | PMID
FCLTc: Ferrochelatase, Cytosol | Fe2+ + Protoporphyrin => 2 proton + Protoheme | cytoplasm | - | AYS56_RS01440 | -
G1SAT: glutamate-1-semialdehyde aminotransferase | L-Glutamate 1-semialdehyde <=> 5-Amino-4-oxopentanoate | cytoplasm | 5.4.3.8 | AYS56_RS02110 | -
PPBNGS: Porphobilinogen Synthase | 2 5-Amino-4-oxopentanoate => 2 Water + proton + Porphobilinogen | cytoplasm | 4.2.1.24 | AYS56_RS00750 | -
HMBS: Hydroxymethylbilane Synthase | Water + 4 Porphobilinogen => Hydroxymethylbilane + 4 Ammonium | cytoplasm | 2.5.1.61, 4.3.1.8 | AYS56_RS01760 | -
UPP3S: Uroporphyrinogen-Iii Synthase | Hydroxymethylbilane => Water + Uroporphyrinogen III | cytoplasm | 4.2.1.75 | AYS56_RS06130 or WP_001207073.1 | -
UPPDC1: Uroporphyrinogen Decarboxylase (Uroporphyrinogen Iii) | 4 proton + Uroporphyrinogen III => 4 Carbon dioxide + Coproporphyrinogen III | cytoplasm | 4.1.1.37 | AYS56_RS03465 | -
CPPPGO: Coproporphyrinogen Oxidase (O2 Required) | Coproporphyrinogen III + 2 proton + O2 => 2 Carbon dioxide + 2 Water + Protoporphyrinogen IX | cytoplasm | 1.3.3.3 | AYS56_RS06140 | -
UPPDC2b: uroporphyrinogen decarboxylase (uroporphyrinogen I) | UroporphyrinogenI + 4 proton => 4 Carbon dioxide + Coproporphyrinogen I | cytoplasm | 4.1.1.37 | AYS56_RS03465 | -